One subsystem of AGORA2 Escherichia coli B str REL606, a genome-scale metabolic model of Escherichia coli B str REL606, version 2.01: 4 reactions and 6 genes.

reaction | equation | compartment | EC | gene rule | PMID
Adenine Phosphoribosyltransferase | Adenine + 5-Phospho-alpha-D-ribose 1-diphosphate => AMP + Diphosphate | cytosol | 2.4.2.7, 2.4.2.8 | ECB_RS02200 or WP_000127356.1 | -
Guanine Phosphoribosyltransferase | Guanine + 5-Phospho-alpha-D-ribose 1-diphosphate => GMP + Diphosphate | cytosol | 2.4.2.22, 2.4.2.7, 2.4.2.8 | ECB_RS00650 or ECB_RS01225 | -
Hypoxanthine Phosphoribosyltransferase (Hypoxanthine) | Hypoxanthine + 5-Phospho-alpha-D-ribose 1-diphosphate => IMP + Diphosphate | cytosol | 2.4.2.8 | ECB_RS00650 | -
uracil phosphoribosyltransferase | 5-Phospho-alpha-D-ribose 1-diphosphate + uracil => Diphosphate + UMP | cytosol | 2.4.2.9 | (ECB_RS12595 or WP_001295473.1) and unknown gene | -

Subsystem: Nucleotide salvage pathway